AGORA2 Bacillus cereus F65185: Biotin metabolism
Organism: Bacillus cereus F65185
20 reactions and 13 genes.

1. 8-amino-7-oxononanoate synthase, EC 2.3.1.47
   L-alanine + H+ + Pimeloyl-CoA ⇌ 8-Amino-7-oxononanoate + CO2 + CoA  (cytosol)

2. adenosylmethionine-8-amino-7-oxononanoate transaminase, EC 2.6.1.62
   8-Amino-7-oxononanoate + S-Adenosyl-L-methionine ⇌ S-Adenosyl-4-methylthio-2-oxobutanoate + 7,8-Diaminononanoate  (cytosol)
   Genes: 526989.3.124.peg

3. dethiobiotin synthase, EC 6.3.3.3
   ATP + CO2 + 7,8-Diaminononanoate → ADP + Dethiobiotin + 3 H+ + phosphate  (cytosol)
   Genes: 526989.3.125.peg

4. Biotin synthase, EC 2.8.1.6
   S-Adenosyl-L-methionine + Dethiobiotin + Sulfur → Biotin + 5-Deoxyadenosine + H+ + L-methionine  (cytosol)
   Genes: 526989.3.129.peg

5. Biotin-amide amidohydrolase
   Biotin amide + H2O ⇌ Biotin + Ammonium  (cytosol)
   Genes: BCERE0025_RS10915 or WP_000436691.1 or BCERE0025_RS02195 or WP_001071198.1

6. Biotin-[Acetyl Coenzyme A-Carboxylase] Ligase, EC 6.2.1.11, 6.3.4.10, 6.3.4.11, 6.3.4.15, 6.3.4.9
   ATP + Biotin + H+ → Biotinyl-5-AMP + Diphosphate  (cytosol)
   Genes: WP_000486742.1

7. biotin-[acetyl-CoA-carboxylase] ligase, irreversible, EC 6.2.1.11, 6.3.4.9, 6.3.4.10, 6.3.4.11, 6.3.4.15
   Biotinyl-5-AMP + Diphosphate → ATP + Biotin + H+  (cytosol)
   Genes: WP_000486742.1

8. Holocarboxylase Synthestase (Biotin Protein Ligase)
   Apocarboxylase (Lys residue) + Biotinyl-5-AMP → AMP + Holocarboxylase (biotin covalent bound to Lys residue of apoC) + H+  (cytosol)
   Genes: WP_000486742.1

9. biotin-carboxyl-carrier-protein:carbon-dioxide ligase (ADP-forming)
   Holocarboxylase (biotin covalent bound to Lys residue of apoC) + ATP + Bicarbonate → ADP + Carboxybiotin-carboxyl-carrier protein + H+ + phosphate  (cytosol)
   Genes: (BCERE0025_RS19750 and BCERE0025_RS07375 and BCERE0025_RS19745 and unknown gene) or WP_000196770.1

10. Biotinidase (Biotin), EC 3.5.1.12
   Biocytin + H2O → Biotin + L-lysine  (cytosol)
   Genes: WP_000436691.1 or WP_001071198.1 or BCERE0025_RS02195 or BCERE0025_RS10915

11. Malonyl-CoA methyltransferase BioC, EC 2.1.1.197
   S-Adenosyl-L-methionine + Malonyl-CoA → S-Adenosyl-L-homocysteine + Malonyl-CoA methyl ester  (cytosol)

12. Malonyl-CoA condensation catalyzed by FabH
   H+ + Malonyl-[acyl-carrier protein] + Malonyl-CoA methyl ester → 3-ketoglutaryl-ACP methyl ester + CO2 + CoA  (cytosol)

13. 3-ketoacyl-ACP-reductase (FabG)
   3-ketoglutaryl-ACP methyl ester + H+ + NADPH → 3-hydroxyglutaryl-ACP methyl ester + NADP+  (cytosol)

14. 3-hydroxyacyl-ACP-dehydratase (FabZ)
   3-hydroxyglutaryl-ACP methyl ester → Enoylglutaryl-ACP methyl ester + H2O  (cytosol)

15. Enoyl-ACP-reductase (FabI)
   Enoylglutaryl-ACP methyl ester + H+ + NADPH → Glutaryl-ACP methyl ester + NADP+  (cytosol)

16. Glutaryl-ACP condensation catalyzed by FabB or FabF
   Glutaryl-ACP methyl ester + H+ + Malonyl-[acyl-carrier protein] → 3-ketopimeloyl-ACP methyl ester + acyl carrier protein + CO2  (cytosol)

17. 3-ketoacyl-ACP-reductase (FabG)
   3-ketopimeloyl-ACP methyl ester + H+ + NADPH → 3-hydroxypimeloyl-ACP methyl ester + NADP+  (cytosol)

18. 3-hydroxyacyl-ACP-dehydratase (FabZ)
   3-hydroxypimeloyl-ACP methyl ester → Enoylpimeloyl-ACP methyl ester + H2O  (cytosol)

19. Enoyl-ACP-reductase (FabI)
   Enoylpimeloyl-ACP methyl ester + H+ + NADPH → NADP+ + Pimeloyl-ACP methyl ester  (cytosol)

20. Cleavage of ester from pimeloyl-ACP methyl ester (BioH), EC 3.1.1.85
   H2O + Pimeloyl-ACP methyl ester → H+ + methanol + Pimeloyl-ACP  (cytosol)
   Genes: 526989.3.127_4.peg

Genes: 526989.3.124.peg, BCERE0025_RS10915, WP_000436691.1, BCERE0025_RS02195, WP_001071198.1, WP_000486742.1, BCERE0025_RS19750, BCERE0025_RS07375, BCERE0025_RS19745, WP_000196770.1, 526989.3.129.peg, 526989.3.125.peg, 526989.3.127_4.peg